Organism: Saccharomyces cerevisiae S288C
Source: YMDB

Proteins
Probable 1-acyl-sn-glycerol-3-phosphate acyltransferase (SLC1, YDL052C, P33333); Glycerol-3-phosphate O-acyltransferase 1 (GPT1, YBL011W, P32784); Glycerol-3-phosphate O-acyltransferase 2 (GPT2, YKR067W, P36148); Lysophospholipid acyltransferase (ALE1, YOR175C, Q08548); CDP-diacylglycerol--glycerol-3-phosphate 3-phosphatidyltransferase (PGS1, YCL004W, P25578); Phosphatidate cytidylyltransferase (CDS1, YBR029C, P38221); Cardiolipin synthase (CRD1, YDL142C, Q07560); Lipase 5 (TGL5, YOR081C, Q12043); Lipase 4 (TGL4, YKR089C, P36165); Phosphatidylglycerophosphatase GEP4, mitochondrial (GEP4, YHR100C, P38812); Taz1p (N1NWI7); Cld1p (N1P9W4); Mitochondrial distribution and morphology protein 35 (MDM35, YKL053C-A, O60200); Mitochondrial distribution and morphology protein 10 (MDM10, YAL010C, P18409); Maintenance of mitochondrial morphology protein 1 (MMM1, YLL006W, P41800); Mitochondrial distribution and morphology protein 34 (MDM34, YGL219C, P53083); Phosphatidate cytidylyltransferase, mitochondrial (TAM41, YGR046W, P53230); Protein UPS1, mitochondrial (UPS1, YLR193C, Q05776); Lysophosphatidic acid:oleoyl-CoA acyltransferase 1 (LOA1, YPR139C, Q06508); Mitochondrial distribution and morphology protein 12 (MDM12, YOL009C, Q92328)

Metabolites
Coenzyme A; Glycerol 3-phosphate; Pyrophosphate; LPA(16:0/0:0); Cytidine triphosphate; Palmityl-CoA; Dihydroxyacetone phosphate; Cytidine monophosphate; NADPH; NADP; hexadec-2-enoyl-CoA; palmitoyl-CoA; hydron; water; phosphate; PA(16:0/16:1(9Z)); CL(10:0/16:1(11Z)/18:1(9Z)/28:1(11Z)); 1-MLCL(0:0/16:0/16:0/16:0); 2-MLCL(16:0/16:0/16:0/0:0); CDP-DG(10:0/16:1(11Z)); CDP-DG(18:1(9Z)/28:1(11Z)); PA(10:0/16:1(11Z)); PGP(16:0/16:0); PG(16:0/16:0); Glycerone phosphate

Reactions of these enzymes among the pathway's metabolites
1. PA(10:0/16:1(11Z)) + Hydrogen Ion + Cytidine triphosphate => Pyrophosphate + CDP-DG(10:0/16:1(11Z)); enzyme: Phosphatidate cytidylyltransferase (CDS1), Phosphatidate cytidylyltransferase, mitochondrial (TAM41)
2. CDP-DG(10:0/16:1(11Z)) + Glycerol 3-phosphate => PGP(16:0/16:0) + Hydrogen Ion + Cytidine monophosphate; enzyme: CDP-diacylglycerol--glycerol-3-phosphate 3-phosphatidyltransferase (PGS1)
3. PGP(16:0/16:0) + water => phosphate + PG(16:0/16:0); enzyme: Phosphatidylglycerophosphatase GEP4, mitochondrial (GEP4)
4. PG(16:0/16:0) + CDP-DG(18:1(9Z)/28:1(11Z)) => Cytidine monophosphate + Hydrogen Ion + CL(10:0/16:1(11Z)/18:1(9Z)/28:1(11Z)); enzyme: Cardiolipin synthase (CRD1)
5. CL(10:0/16:1(11Z)/18:1(9Z)/28:1(11Z)) => 1-MLCL(0:0/16:0/16:0/16:0); enzyme: Cld1p (N1P9W4)
6. 2-MLCL(16:0/16:0/16:0/0:0) => CL(10:0/16:1(11Z)/18:1(9Z)/28:1(11Z)); enzyme: Taz1p (N1NWI7)

Pathway: Cardiolipin Biosynthesis CL(10:0/16:1(11Z)/18:1(9Z)/28:1(11Z)) (PW005415)